One subsystem of KBase model GCF_000010125.1, a genome-scale metabolic model of Staphylococcus saprophyticus subsp. saprophyticus ATCC 15305 = NCTC 7292: 3 reactions and 4 genes.
The model file names no subsystems; reactions are grouped by the subsystem or pathway that their identifiers have in BiGG, VMH, KEGG or MetaCyc, so a group may be only a fragment of its pathway.

- NAD + (R)-3-Hydroxybutanoate <-> NADH + H+ + Acetoacetate in the cytosol. (R)-3-Hydroxybutanoate:NAD+ oxidoreductase (EC 1.1.1.30), encoded by SSP_RS10985.
- Succinyl-CoA + Acetoacetate <-> Succinate + Acetoacetyl-CoA in the cytosol. succinyl-CoA:acetoacetate CoA-transferase (EC 2.8.3.5), encoded by SSP_RS10990 or SSP_RS10995.
- H2O + Acetyl-CoA + Acetoacetyl-CoA -> CoA + H+ + HMG-CoA in the cytosol. acetyl-CoA:acetoacetyl-CoA C-acetyltransferase (thioester-hydrolysing, carboxymethyl-forming) (EC 2.3.3.10, 4.1.3.5), encoded by SSP_RS01575.

Subsystem: Synthesis and degradation of ketone bodies